Exchange/demand reaction in Streptococcus agalactiae LMG 15090
Subsystem of AGORA2 Streptococcus agalactiae LMG 15090, a genome-scale metabolic model of Streptococcus agalactiae LMG 15090, version 2.01. It holds 470 reactions and 123 genes.

1. Demand for ATP, Cytosolic (DM_atp_c_)
   ATP + H2O → ADP + H+ + phosphate  (cytosol)

2. DNA replication (dreplication)
   → DNA replication  (cytosol)
   Genes: SAG0086_RS113195 and unknown gene and SAG0086_RS114280 and SAG0086_RS115650 and (SAG0086_RS112890 or SAG0086_RS112765) and SAG0086_RS111095 and (SAG0086_RS118550 or WP_000609568.1 or SAG0086_RS117845) and (SAG0086_RS116345 or QOR44_RS07790 [WP_000351869.1]) and SAG0086_RS111005 and (SAG0086_RS116340 or WP_000221690.1) and SAG0086_RS115150 and SAG0086_RS116465 and SAG0086_RS113380 and unknown gene and SAG0086_RS113875 and (WP_001152975.1 or SAG0086_RS112795) and SAG0086_RS120225 and SAG0086_RS111000 and (SAG0086_RS111700 or WP_000246611.1) and (SAG0086_RS112090 or WP_000734875.1 or WP_000838186.1) and (QOR44_RS03030 [WP_001106189.1] or SAG0086_RS120470 or gyrB [WP_000134196.1]) and (dnaA [WP_000138202.1] or SAG0086_RS115145) and SAG0086_RS113575

3. Protein biosynthesis (pbiosynthesis)
   → Protein biosynthesis  (cytosol)
   Genes: SAG0086_RS118545 and SAG0086_RS116760 and SAG0086_RS118075 and SAG0086_RS117430 and SAG0086_RS114265 and SAG0086_RS116720 and SAG0086_RS118360 and SAG0086_RS116695 and SAG0086_RS116795 and (SAG0086_RS116750 or SAG0086_RS118830) and SAG0086_RS112435 and SAG0086_RS116800 and SAG0086_RS114950 and SAG0086_RS116755 and SAG0086_RS120130 and SAG0086_RS116775 and SAG0086_RS112845 and SAG0086_RS112705 and SAG0086_RS117425 and SAG0086_RS114680 and SAG0086_RS116765 and SAG0086_RS116685 and SAG0086_RS113090 and SAG0086_RS115865 and SAG0086_RS113465 and SAG0086_RS119900 and SAG0086_RS118905 and SAG0086_RS118910 and SAG0086_RS114665 and SAG0086_RS116805 and SAG0086_RS117940 and SAG0086_RS116785 and SAG0086_RS112080 and SAG0086_RS116730 and SAG0086_RS114685 and SAG0086_RS112710 and SAG0086_RS112310 and SAG0086_RS120370 and SAG0086_RS115200 and unknown gene and SAG0086_RS116810 and SAG0086_RS112315 and SAG0086_RS116205 and SAG0086_RS120400 and SAG0086_RS118355 and SAG0086_RS118555 and SAG0086_RS114695 and SAG0086_RS116770 and SAG0086_RS112375 and SAG0086_RS113755 and unknown gene and SAG0086_RS114345 and SAG0086_RS115875 and SAG0086_RS115090 and SAG0086_RS114690 and SAG0086_RS113940 and SAG0086_RS116725 and SAG0086_RS116815 and SAG0086_RS116740 and SAG0086_RS115520 and SAG0086_RS116700 and SAG0086_RS113100 and SAG0086_RS116735 and SAG0086_RS116745 and SAG0086_RS118365 and SAG0086_RS116790 and SAG0086_RS112385 and SAG0086_RS119205 and SAG0086_RS119025 and SAG0086_RS114935 and (SAG0086_RS115645 or fmt [WP_000163893.1]) and SAG0086_RS120330 and SAG0086_RS116820 and SAG0086_RS115445 and SAG0086_RS117455 and SAG0086_RS116780 and SAG0086_RS117480

4. RNA transcription (rtranscription)
   → RNA transcription  (cytosol)
   Genes: SAG0086_RS112525 and SAG0086_RS113900 and SAG0086_RS113880 and SAG0086_RS112460 and SAG0086_RS113895 and unknown genes and SAG0086_RS118190 and (rpoD [WP_000818341.1] or SAG0086_RS112095) and SAG0086_RS117925 and SAG0086_RS117930 and (SAG0086_RS118335 or WP_000754611.1) and SAG0086_RS116690

Boundary reactions, cytosol, leaves the system: 5-deoxyribose; 5-Methylthio-D-ribose; Hydroquinone; Sodium; Biotin; 5-Deoxyadenosine; teichuronic acid (GlcA + GalNac, 45 repeating unit).

Boundary reactions, cytosol, both ways: 4,5-dihydroxy-2,3-pentanedione; Produced biomass; Peptidoglycan polymer (n-1 subunits); Sulfur.

Boundary reactions, extracellular space, both ways: 1-hydroxy S-ibuprofen; 1-hydroxy S-ibuprofen-glucuronide; 1-OH-midazolam-glucuronide; 1-OH-midazolam; meso-2,6-Diaminoheptanedioate; 2-hydroxy-atorvastatin-acid / ortho-hydroxy-atorvastatin acid; 2-hydroxy-atorvastatin-acyl-glucuronide; 2-hydroxy-atorvastatin-lactone / ortho-hydroxy-atorvastatin lactone; 2-hydroxy-atorvastatin-lactone-glucuronide; 2-hydroxy-S-ibuprofen; 2-hydroxy S-ibuprofen-glucuronide; 2-Hydroxycarbamazepine; 2-Hydroxy Carbamazepine Glucuronide; 2-Hydroxymetronidazole; 2-Hydroxymetronidazole Glucuronide; 3-hydroxy S-ibuprofen; 3-hydroxy S-ibuprofen-glucuronide; 3-methoxy-acetaminophen; 3-Hydroxycarbamazepine; 3-Hydroxy Carbamazepine Glucuronide; 3-Hydroxydesloratadine; 3-Hydroxydesloratadine Glucuronide; 3-Hydroxy N-Desethylamiodarone (3-Hydroxy_MDEA) (M8); 3-Hydroxy N-Desethylamiodarone Glucuronide (3-Hydroxy_MDEA_Glc) (M15); 3-Hydroxymorphinan; 3-Hydroxymorphinan O-Glucuronide; 4-Amino-5-hydroxymethyl-2-methylpyrimidine; 4-Dehydroxytempol; 4-Dehydroxytempol 1-O-Glucuronide; 4-OH-midazolam-glucuronide; 4-Hydroxydiclofenac; 4-Hydroxydiclofenac Glucuronide; 4-Hydroxybenzyl Ketoprofen; 4-Hydroxybenzyl Ketoprofen Glucuronide; 4-Hydroxy Levamisole (M1); 4-Hydroxy Levamisole Glucuronide; 4-Hydroxymethamphetamine; 4-Hydroxymethamphetamine Glucuronide; 4-Hydroxypropanolol; 4-Hydroxypropranolol Glucuronide; 4-Hydroxytriazolam; 4-Hydroxy Triazolam Glucuronide; 4-Hydroxyvoriconazole; 4-Hydroxyvoriconazole Glucuronide; 4-OH-midazolam; 5-Hydroxy-Sulfapyridine; 5-Hydroxy-Sulfapyridine-O-Glucuronide; 5-hydroxy-fluvastatin; 5-hydroxy-fluvastatin-glucuronide; 6-beta-OH-gliclazide; 6-beta-OH-gliclazide-glucuronide; 6-hydroxy-fluvastatin; 6-hydroxy-fluvastatin-glucuronide; 7-beta-OH-gliclazide; 7-beta-OH-gliclazide-glucuronide; 7-hydroxy-Efavirenz; 7-hydroxy-Efavirenz Glucuronide; 8,14-Dihydroxyefavirenz; 8,14-Dihydroxyefavirenz Glucuronide; 8-hydroxy-Efavirenz; 8-hydroxy-Efavirenz Glucuronide; chenodeoxycholate; N-Hydroxylated Phenacetin; N-Hydroxylated Phenacetin Glucuronide; R-6-Hydroxywarfarin; R-6-Hydroxywarfarin Glucuronate; R-7-Hydroxywarfarin; R-7-Hydroxy Warfarin Glucuronate; R-8-Hydroxywarfarin; R-8-Hydroxywarfarin Glucuronate; S-4-Hydroxywarfarin; S-4-Hydroxywarfarin Glucuronate; S-6-Hydroxywarfarin; S-6-Hydroxywarfarin Glucuronate; Acetate; Acetyl 4-Aminobenzoylglycine; Acetyl 4-Aminobenzoylglycine Glucuronide; Acetaldehyde; N-acetyl-D-glucosamine; acetaminophen/ paracetamol; Acetaminophen Glucuronide; Acetaminophen glucuronide; N-acetylneuraminate; (R)-Acetoin; Adenine; Adenosylcobalamin; L-alanine; L-alanyl-L-aspartate; L-alanyl-L-glutamine; L-alanyl-L-glutamate; L-alanylglycine; L-alanyl-L-histidine; L-alanyl-L-leucine; L-alanyl-L-threonine; 4-Hydroxyalprazolam; 4-Hydroxyalprazolam Glucuronide; Alpha-Hydroxyalprazolam; Alpha-Hydroxyalprazolam Glucuronide; Desmethylalfentanil (AM14); Desmethylalfentanil Glucuronide (AM14 Glucuronide); AM1c (cyclosporine); AM1c-glucuronide (cyclosporine); N-(4-Hydroxyphenyl)Propanamide (AM5); N-(4-Hydroxyphenyl)Propanamide Glucuronide (AM5 Glucuronide); Desmethylnoralfentanil (AM6); Desmethylnoralfentanil Glucuronide (AM6 Glucuronide); Amiodarone; Carboxylamiodarone (M12); Carboxylamiodarone Glucuronide (M19); Amiodarone Glucuronide (M16); 4-Aminobenzoylglycine; 4-Aminobenzoylglycine Glucuronide; Oxidation Product Of M3 M6; Amantadine M6 Glucuronide; L-arabinose; Arbutin; L-arginine; Arsenobetaine; L-asparagine; L-aspartate; atorvastatin-acid; atorvastatin-acyl-glucuronide / G2; atorvastatin-ether-glucuronide -G1; atorvastatin-lactone; atorvastatin-lactone-ether-glucuronide / G3; (Bis-(P-Hydroxyphenyl)-Pyridyl-2-Methane; Bis-(P-Hydroxy-Phenyl)-Pyridyl-2-Methane Glucuronide; BILR 355; BILR M10; BILR M12; BILR M14; BILR M15; BILR M16; BILR M7; Bosentan; Bosentan Glucuronide; Biotin; benzoate; Benzoic Acid Glucuronide; calcium(2+); S-carboxy ibuprofen; S-carboxy ibuprofen glucuronide; Carbamazepine; Carbamazepine Glucuronide; Cadmium; CD6168; CD6168 Glucuronide; cellobiose; L-cysteinylglycine; Chloramphenicol.

Boundary reactions, extracellular space, both ways: Chloramphenicol 3-Glucuronide; Choline; Cholate; Choline sulfate; Citrate; Chloride; Celecoxib; Carboxycelecoxib; Carboxycelecoxib Glucuronide; Celecoxib Glucuronide; Clopidogrel Carboxylic Acid; Clopidogrel Acyl-Beta-D-Glucuronide; Carbon dioxide; Co2+; L-Carnitine; cerivastatin-M1; cerivastatin-M23; crotonobetaine; Cu2+; cerivastatin-M1-glucuronide; cerivastatin-M23-glucuronide; L-cysteine; Deaminated Amiodarone (M5); Deaminated Amiodarone Glucuronide (M14); Diclofenac; Diclofenac Acyl Glucuronide; Di-N-Desethylamiodarone (DDEA); Di-N-Desethylamiodarone Glucuronide Conjugate (DDEA_Glc); Desmethylastemizole; Desmethylastemozole Glucuronide; Gemcitabine; 2,2-Difluorodeoxyuridine; glycochenodeoxycholate; 1,4-Dihydroxy-2-naphthoate; Diacetyl; Digoxin; Digoxin 16-Glucuronide; Deleobuvir; Deleobuvir Glucuronide; 5-O-Desmethyl Donepezil; 6-O-Desmethyldonepezil; Donepezil Metabolite M11; Donepezil Metabolite M12; Donepezil Metabolite M13; Donepezil Metabolite M14; Donepezil Metabolite M9; Etravarine Dihydroxylated (M4, M5, M6); Etravarine Dihydroxylated Glucuronide; Dihydroxyvoriconazole; Dihydroxyvoriconazole Glucuronide; 2-deoxy-D-ribose; Dextrorphan; Dextrorphan O-Glucuronide; Efavirenz; Efavirenz Glucuronide; Eltrombopag; Eltrombopag Glucuronide (M2); Eltrombopag M3 (Glucuronide Conjugate); Eltrombopag M4 (Glucuronide Conjugate); Estradiol c; Estriol c; Estrone cytosol; Ethanol; Ezetimibe; Ezetimibe Glucuronide; Fe2+; Fe3+; Ferrichrome; Folate; Formate; D-Fructose; fluvastatin; fluvstatin-glucuronide; des-isopropyl-dihydro-fluvastatin-tetranor; des-isopropyl-dihydro-fluvastatin-tetranor-glucuronide; D-Galactose; galactitol; D-Glucosamine; gamma-butyrobetaine; glycocholate; glucuronide-conjugate of 3-methoxy-acetaminophen; D-glucose; D-glucuronate; L-glutamine; Galantamine; Galantamine Glucuronide; L-glutamate; Glycine; Glycyl-L-asparagine; Glycyl-L-aspartate; glycine betaine; Glycerol; Glycerol 3-phosphate; Gly-Cys; Glycyl-L-glutamine; Glycyl-L-glutamate; Glycylleucine; Glycyl-L-methionine; Glycylphenylalanine; Glycylproline; Glycyl-L-tyrosine; Gemfibrozil; Gemfibrozil 1-O-Beta-Glucuronide; Gemfibrozil M1 (4-Ring Hydroxylated Metabolite); Gemfibrozil M2 (Benzyl Alcohol Metabolite); Gemfibrozil M3 (Benzoic Acid Metabolite); M3 Glucuronide; M2 Glucuronide; M1 Glucuronide; glucuronide-thiomethyl-acetaminophen conjugate; proton; Water; Hydrogen sulfide; L-histidine; Hesperetin; Hesperetin 3,7-Diglucuronide; Hesperetin 3-O-Glucuronide (Aglycone Of Hesperidin); Hesperetin 3-O-Sulfate; Hesperetin 3-O-Glucuronide 7-Sulfate; Hesperetin 7-O-Glucuronide (Aglycone Of Hesperidin); Hesperetin 7-O-Sulfate; Hesperetin 7-O-Glucuronide 3-Sulfate; ibuprofen-S; ibuprofen acyl glucuronide; L-isoleucine; Indomethacin; Indomethacin Glucuronide; Indinavir; Indanyl Glucuronide M1; Isosorbide 5-Mononitrate; Isosorbide 5-Mononitrate 2-Beta-D-Glucuronide; potassium; Ketoprofen (2-(3-Benzoylphenyl)Propionic Acid); Ketoprofen Glucuronide; D-lactate; L-lactate; L-leucine; Losartan-E3174/ losartan-M6; Losartan; Losartan-N1-glucuronide; Losartan-M4 (glucuronide derivative); Losartan-N2-glucuronide / Losartan-M7; L-lysine; Maltose; Maltohexaose; maltotriose; D-Mannose; mannotriose (beta-1,4); Midazolam; Midazolam Glucuronide.

Boundary reactions, extracellular space, both ways: Midazolam-Glucuronide; D-Methionine; L-methionine; L-methionyl-L-alanine; L-methionine-R-sulfoxide; L-Methionine Sulfoxide; magnesium; Misonidazole; Misonidazole Glucuronide; Mn2+; D-Mannitol; Menaquinone 7; Menaquinone 8; Morphine; Morphine 3-Glucuronide; Morphine 6-Glucuronide; Metronidazole; Metronidazole Beta-D-Glucuronide; Sodium; Nicotinate; Ammonium; Nisoldipine (M5); Nisoldipine (M5) Glucuronide; Norverapamil; Norverapamil Glucuronide; O2; O-Desmethylepigalantamine; O-Desmethylepigalantamine Glucuronide; O-Desmethylgalantamine; O-Desmethylgalantamine Glucuronide; Etravarine Monohydroxylated (M1, M2, M3); Etravarine Monohydroxylated Glucuronide (M7); P-Hydroxyphenobarbital; Phenobarbital O-Glucuronide; Ornithine; L-phenylalanine; Protoheme; p-hydroxyphenylpropionic acid; 3-(3-Hydroxyphenyl)Propionate Glucuronide; Phenacetin Glucuronide; hydrogenphosphate; (R)-Pantothenate; L-proline; Probenecid; Probenecid Acyl Beta-D-Glucuronide; Prontosil; Prontosil Glucuronide; Propranolol; Propranolol Glucuronide; Paroxetine Mi; Paroxetine Mii; Paroxetine Mii Glucuronide; Paroxetine Mi Glucuronide; Putrescine; pitavastatin; pitavastatin-glucuronide; pullulan (n=1200 repeat units, alpha-1,4 and alph-1,6 bounds); pravastatin; pravastatin glucuronide; Ubiquinone-8; R406; Lactam N-Glucuronide Of R406; R529; Glucuronide R529; Regorafenib; Repaglinide; Repaglinide Acyl-Beta-D-Glucuronide; D-ribose; Riboflavin; SKF 104557 (N-Despropyl Ropinirole); SKF 104557 Carbamyl Glucuronide; SKF 96990; SKF 96990 Glucuronide; Hydroxy Ropinirole; SKF 89124 Glucuronide; rosuvastatin; rosuvastatin-glucuronide; Salicin; Sb-611855 (Intermediate Of M3); Sb_Y (Intermediate Of M4); D-glucitol; SCH 488128; SCH 57871; SCH 57871 Glucuronide; L-serine; Nw 1689 (N-Dealkylated Safinamide); Nw 1689 Acyl Glucuronide; Sulfathiazole; Sulfathiazole Glucuronide; simvastatin-acyl-glucuronide; 2-Sulfamoylacetylphenol; 2-Sulfamoylacetylphenol Glucuronide; simvastatin dihydroxy acid form; SN-38; SN38 glucuronide; sulfate; Spermidine; Sulfinpyrazone; Sulfinpyrazone Glucuronide; Sulfinpyrazone Sulfone; Sulfinpyrazone Sulfone Glucuronide; Sitagliptin; Sitagliptin M3 (Ether Glucuronide Conjugate Of A Hydroxylated Derivative); Sitagliptin M4 (N-Carbomyl Glucuronide Conjugate); Succinate; Sucrose; N-(2-Methyl-3-Chlorophenyl)-Anthranilic Acid; Taurine; taurocholate; taurochenodeoxycholate; Troglitazone; Troglitazone Glucuronide; Thiamin; L-threonine; thiomethyl-sulphoxide-conjugate-acetaminophen; Tolfenamic Acid; Tolfenamic Acid 1A; Tolfenamic Acid 1B; Tolfenamic Acid 1X; Tolfenamic Acid 2; Tolfenamic Acid 2A; Tolfenamic Acid 3; Tolfenamic Acid 4; N-(2-Hydroxymethyl-3-Chlorophenyl)-Anthranilic Acid; N-(2-Hydroxymethyl-3-Chloro-4-Hydroxyphenyl)-Anthranilic Acid; N-(2-Formyl-3-Chlorophenyl) Anthranilic Acid; N-(2-Methyl-3- Chloro-4-Hydroxyphenyl)-Anthranilic Acid; Tolfenamic Acid M4A; N-(2-Methyl-3-Chloro-5-Hydroxyphenyl)-Anthranilic Acid; Tolfenamic Acid M5A; Tolfenamic Acid M5B; N-(2-Carboxy-3-Chlorophenyl)-Anthranilic Acid; N-(2-Methyl-3-Chloro-4-Metoxyphenyl)-Anthranilic Acid; Telmisartan; Telmisartan Glucuronide; thiomethyl-conjugate-acetaminophen; Tolcapone; Tolcapone N-Acetyl Amino Metabolite; Tolcapone N-Acetyl Amino Glucuronide; Tolcapone Amine Derivative; Tolcapone Amine Glucuronide; Tolcapone 3-Beta-D-Glucuronide; Tempol 1-O-Glucuronide And 4-O-Glucoside; Tempol 4-O-Glucoside; Tempol 4-O-Glucuronide; Tempol Hydroxylamine; Trehalose; L-tryptophan; thiomethyl-sulphoxide-acetaminophen-glucuronide; L-tyrosine.

Boundary reactions, extracellular space, both ways: uracil; Urea; L-valine; Xanthine; Zinc.